Cardiolipin Biosynthesis CL(i-16:0/a-17:0/20:0/21:0) (PW436067)

Organism: Mus musculus
Category: Metabolic
Propagated by homology from PW375011

Reactions among these elements
1. Dihydroxyacetone phosphate + NADH => Glycerol 3-phosphate + NAD; catalysed by Glycerol-3-phosphate dehydrogenase [NAD(+)], cytoplasmic (Gpd1)

Proteins
Glycerol-3-phosphate dehydrogenase [NAD(+)], cytoplasmic (Gpd1, P13707); Glycerol-3-phosphate dehydrogenase [NAD(+)], cytoplasmic (Gpd1, Q5DTS5); 1-Acyl-sn-glycerol-3-phosphate acyltransferase epsilon (Agpat5, Q9D1E8); 1-acyl-sn-glycerol-3-phosphate acyltransferase epsilon (Agpat5, Q8CGN6); Phosphatidate cytidylyltransferase 2 (Cds2, Q99L43); Phosphatidate cytidylyltransferase 2 (Cds2, Q6NSU1); CDP-diacylglycerol--glycerol-3-phosphate 3-phosphatidyltransferase, mitochondrial (Pgs1, Q8BHF7); CDP-diacylglycerol--glycerol-3-phosphate 3-phosphatidyltransferase, mitochondrial (Pgs1, Q8R4R7); Phosphatidylglycerophosphatase and protein-tyrosine phosphatase 1 (Ptpmt1, Q66GT5); Phosphatidylglycerophosphatase and protein-tyrosine phosphatase 1 (Ptpmt1, Q9D622); Glycerol-3-phosphate acyltransferase; Cardiolipin synthase

Genes in the diagram
Gpam, Crls1

Metabolites
Anteisoheptadecanoyl-CoA; CDP-DG(i-16:0/a-17:0); Coenzyme A; Cytidine monophosphate; Cytidine triphosphate; Dihydroxyacetone phosphate; Glycerol 3-phosphate; Hydrogen Ion; Isohexadecanoyl-CoA; NAD; NADH; PG(16:0/16:0); Phosphate; Pyrophosphate; Water

Description
Cardiolipin (CL) is an important component of the inner mitochondrial membrane where it constitutes about 20% of the total lipid composition. It is essential for the optimal function of numerous enzymes that are involved in mitochondrial energy metabolism (Wikipedia). Cardiolipin biosynthesis occurs mainly in the mitochondria, but there also exists an alternative synthesis route for CDP-diacylglycerol that takes place in the endoplasmic reticulum. This second route may supplement this pathway. All membrane-localized enzymes are coloured dark green in the image. First, dihydroxyacetone phosphate (or glycerone phosphate) from glycolysis is used by the cytosolic enzyme glycerol-3-phosphate dehydrogenase [NAD(+)] to synthesize sn-glycerol 3-phosphate. Second, the mitochondrial outer membrane enzyme glycerol-3-phosphate acyltransferase esterifies an acyl-group to the sn-1 position of sn-glycerol 3-phosphate to form 1-acyl-sn-glycerol 3-phosphate (lysophosphatidic acid or LPA). Third, the enzyme 1-acyl-sn-glycerol-3-phosphate acyltransferase converts LPA into phosphatidic acid (PA or 1,2-diacyl-sn-glycerol 3-phosphate) by esterifying an acyl-group to the sn-2 position of the glycerol backbone. PA is then transferred to the inner mitochondrial membrane to continue cardiolipin synthesis. Fourth, magnesium-dependent phosphatidate cytidylyltransferase catalyzes the conversion of PA into CDP-diacylglycerol. Fifth, CDP-diacylglycerol--glycerol-3-phosphate 3-phosphatidyltransferase synthesizes phosphatidylglycerophosphate (PGP). Sixth, phosphatidylglycerophosphatase and protein-tyrosine phosphatase dephosphorylates PGP to form phosphatidylglycerol (PG). Last, cardiolipin synthase catalyzes the synthesis of cardiolipin by transferring a phosphatidyl group from a second CDP-diacylglycerol to PG. It requires a divalent metal cation cofactor.